A KEGG organism pathway
Organism: Enterobacter sp. YSU (Prokaryotes > Bacteria > Enterobacteria > Enterobacter)
The steps and any description are KEGG's general ones. This genome's genes are matched to them by orthology.
Only part of this genome's gene assignments is listed here.

Reactions
  Succinate + Quinone => Fumarate + Hydroquinone. Quinone + Succinate <=> Hydroquinone + Fumarate (R02164, EC 1.3.5.1). Catalysed by succinate dehydrogenase flavoprotein subunit: sdhA (H2Z33_01245); succinate dehydrogenase cytochrome b subunit: sdhC (H2Z33_01255); succinate dehydrogenase membrane anchor subunit: sdhD (H2Z33_01250); succinate dehydrogenase flavoprotein subunit: frdA (H2Z33_05930); succinate dehydrogenase iron-sulfur subunit: frdB (H2Z33_05935); succinate dehydrogenase subunit C: frdC (H2Z33_05940); succinate dehydrogenase subunit D: frdD (H2Z33_05945).
  Ubiquinone + NADH + H+ => Ubiquinol + NAD+. Ubiquinone + NADH + H+ + 4 H+ <=> Ubiquinol + NAD+ + 4 H+ (R11945, EC 7.1.1.2). Catalysed by NADH-quinone oxidoreductase subunit A: nuoA (H2Z33_15765); NADH-quinone oxidoreductase subunit B: nuoB (H2Z33_15770); NADH-quinone oxidoreductase subunit E: nuoE (H2Z33_15780); NADH-quinone oxidoreductase subunit F: nuoF (H2Z33_15785); NADH-quinone oxidoreductase subunit G: nuoG (H2Z33_15790); NADH-quinone oxidoreductase subunit H: nuoH (H2Z33_15795); NADH-quinone oxidoreductase subunit I: nuoI (H2Z33_15800); NADH-quinone oxidoreductase subunit J: nuoJ (H2Z33_15805); NADH-quinone oxidoreductase subunit K: nuoK (H2Z33_15810); NADH-quinone oxidoreductase subunit L: nuoL (H2Z33_15815); NADH-quinone oxidoreductase subunit M: nuoM (H2Z33_15820); NADH-quinone oxidoreductase subunit N: nuoN (H2Z33_15825).

Other genes on the map
  cydX (H2Z33_01190): cytochrome bd-I ubiquinol oxidase subunit X [K00424; EC 7.1.1.7]
  cydB (H2Z33_01195): cytochrome bd ubiquinol oxidase subunit II [K00426; EC 7.1.1.7]
  cydB (H2Z33_13060): cytochrome bd ubiquinol oxidase subunit II [K00426; EC 7.1.1.7]
  cydB (H2Z33_19130): cytochrome bd ubiquinol oxidase subunit II [K00426; EC 7.1.1.7]
  ppk1 (H2Z33_15085): polyphosphate kinase [K00937; EC 2.7.4.1]
  ppa (H2Z33_05600): inorganic pyrophosphatase [K01507; EC 3.6.1.1]
  atpB (H2Z33_07950): F-type H+-transporting ATPase subunit a [K02108]
  atpF (H2Z33_07940): F-type H+-transporting ATPase subunit b [K02109]
  atpE (H2Z33_07945): F-type H+-transporting ATPase subunit c [K02110]
  atpA (H2Z33_07930): F-type H+/Na+-transporting ATPase subunit alpha [K02111; EC 7.1.2.2, 7.2.2.1]
  atpD (H2Z33_07920): F-type H+/Na+-transporting ATPase subunit beta [K02112; EC 7.1.2.2, 7.2.2.1]
  atpH (H2Z33_07935): F-type H+-transporting ATPase subunit delta [K02113]
  atpC (H2Z33_07915): F-type H+-transporting ATPase subunit epsilon [K02114]
  atpG (H2Z33_07925): F-type H+-transporting ATPase subunit gamma [K02115]
  cyoE (H2Z33_02670): heme o synthase [K02257; EC 2.5.1.141]
  cyoB (H2Z33_02655): cytochrome o ubiquinol oxidase subunit I [K02298; EC 7.1.1.3]
  ppk2 (H2Z33_19420): polyphosphate kinase [K22468; EC 2.7.4.34]

This pathway is Oxidative phosphorylation - Enterobacter sp. YSU.
KEGG pathway enty00190
Class: Metabolism > Energy metabolism

Modules complete in this genome
  Fumarate reductase, prokaryotes (M00150)
  NADH:quinone oxidoreductase, prokaryotes (M00144)
  Succinate dehydrogenase, prokaryotes (M00149)
  F-type ATPase, prokaryotes and chloroplasts (M00157)
